Metabolic pathways - Camponotus floridanus (Florida carpenter ant) (part 9 of 9)
KEGG pathway cfo01100
Organism: Camponotus floridanus (Florida carpenter ant) (Eukaryotes > Animals > Insects > Hymenoptera)
Derived from the reference map by orthology, which does not show that the pathway is active here.

[Further reactions]
Protein N6-methyl-L-lysine <=> Protein N6,N6-dimethyl-L-lysine. S-Adenosyl-L-methionine + Protein N6-methyl-L-lysine <=> S-Adenosyl-L-homocysteine + Protein N6,N6-dimethyl-L-lysine (R04866, EC 2.1.1.354, 2.1.1.355, 2.1.1.356, 2.1.1.357, 2.1.1.359, 2.1.1.360, 2.1.1.362, 2.1.1.60). Catalysed by [histone H3]-lysine4 N-trimethyltransferase ASH1L: ash1; [histone H3]-lysine4 N-trimethyltransferase MLL3: 105254099; [histone H3]-lysine4 N-trimethyltransferase MLL5: upSET; [histone H3]-lysine9 N-trimethyltransferase SUV39H: Su(var)3-9; [histone H3]-lysine9 N-trimethyltransferase EHMT: G9a; [histone H3]-lysine4 N-trimethyltransferase SETD1: Set1; [histone H3]-lysine36 N-trimethyltransferase: Set2; [histone H3]-lysine36 N-dimethyltransferase NSD2: NSD; [histone H3]-lysine4/36 N-trimethyltransferase SMYD: Smyd3; [histone H3]-lysine79 N-trimethyltransferase: gpp; [histone H4]-N-methyl-L-lysine20 N-methyltransferase: Hmt4-20 (105255356); [histone H3]-lysine27 N-trimethyltransferase EZH2: E(z); [histone H3]-lysine36 N-dimethyltransferase SETMAR: 105247953, 105247966, 105248327, 105249028, 105249119, 105250046, 105250606, 105250779, 105250892, 105253196, 105253511, 105253673, 105254361, 105255273, 105255282, 105255530, 105255763, 105258041, 105258654, 112637127, 112637297, 112637398, 112637401, 112637403, 112637451, 112637464, 112637497, 112637498, 112637526, 112637530, 112637538, 112637573, 112637672, 112637708, 112637729, 112637799, 112637819, 112637862, 112637882, 112638166, 112638171, 112638217, 112638285, 112638329, 112638369, 112638373, 112638462, 112638507, 112638548, 112638645, 112638719, 112638843, 112638938, 112639095, 112639097, 112639100, 112639203, 112639378, 112639566, 112639601, 112639725, 112639824, 112639878; calmodulin-lysine N-methyltransferase: 105249830.
Protein N6,N6-dimethyl-L-lysine <=> Protein N6,N6,N6-trimethyl-L-lysine. S-Adenosyl-L-methionine + Protein N6,N6-dimethyl-L-lysine <=> S-Adenosyl-L-homocysteine + Protein N6,N6,N6-trimethyl-L-lysine (R04867, EC 2.1.1.354, 2.1.1.355, 2.1.1.356, 2.1.1.359, 2.1.1.360, 2.1.1.366, 2.1.1.60). Catalysed by [histone H3]-lysine4 N-trimethyltransferase ASH1L: ash1; [histone H3]-lysine4 N-trimethyltransferase MLL3: 105254099; [histone H3]-lysine4 N-trimethyltransferase MLL5: upSET; [histone H3]-lysine9 N-trimethyltransferase SUV39H: Su(var)3-9; [histone H3]-lysine9 N-trimethyltransferase EHMT: G9a; [histone H3]-N6,N6-dimethyl-lysine9 N-methyltransferase: egg (105256000); [histone H3]-lysine4 N-trimethyltransferase SETD1: Set1; [histone H3]-lysine36 N-trimethyltransferase: Set2; [histone H3]-lysine36 N-dimethyltransferase NSD2: NSD; [histone H3]-lysine4/36 N-trimethyltransferase SMYD: Smyd3; [histone H3]-lysine79 N-trimethyltransferase: gpp; [histone H3]-lysine27 N-trimethyltransferase EZH2: E(z); calmodulin-lysine N-methyltransferase: 105249830.
Glutaminyl-tRNA <=> L-Glutamyl-tRNA(Gln). Glutaminyl-tRNA + L-Glutamate + Orthophosphate + ADP <=> L-Glutamyl-tRNA(Gln) + L-Glutamine + ATP + H2O (R03905, EC 6.3.5.7). Catalysed by aspartyl-tRNA(Asn)/glutamyl-tRNA(Gln) amidotransferase subunit A: GatA (105249242); aspartyl-tRNA(Asn)/glutamyl-tRNA(Gln) amidotransferase subunit B: GatB (105251151); aspartyl-tRNA(Asn)/glutamyl-tRNA(Gln) amidotransferase subunit C: GatC (105250717).
3-Hydroxyisovaleryl-CoA <=> 3-Methylcrotonyl-CoA. 3-Hydroxyisovaleryl-CoA <=> 3-Methylcrotonyl-CoA + H2O (R04137, EC 4.2.1.17). Catalysed by enoyl-CoA hydratase: Echs1; enoyl-CoA hydratase / long-chain 3-hydroxyacyl-CoA dehydrogenase: Mtpalpha.
2-Acyl-1-alkyl-sn-glycero-3-phosphate <=> 1-Alkyl-2-acylglycerol. 2-Acyl-1-alkyl-sn-glycero-3-phosphate + H2O <=> 1-Alkyl-2-acylglycerol + Orthophosphate (R04162, EC 3.1.3.4). Catalysed by phospholipid phosphatase: 105253248, wun.
Globoside <=> alpha-D-Galactosyl-(1->4)-beta-D-galactosyl-(1->4)-beta-D-glucosyl-(1<->1)-ceramide. alpha-D-Galactosyl-(1->4)-beta-D-galactosyl-(1->4)-beta-D-glucosyl-(1<->1)-ceramide + N-Acetyl-D-galactosamine <=> Globoside + H2O (R04184, EC 3.2.1.52). Catalysed by hexosaminidase: Hexo1, 105255235.
(2S,3S)-3-Hydroxy-2-methylbutanoyl-CoA <=> 2-Methylacetoacetyl-CoA. (2S,3S)-3-Hydroxy-2-methylbutanoyl-CoA + NAD+ <=> 2-Methylacetoacetyl-CoA + NADH + H+ (R04203, EC 1.1.1.178, 1.1.1.35). Catalysed by 3-hydroxyacyl-CoA dehydrogenase / 3-hydroxy-2-methylbutyryl-CoA dehydrogenase: scu (105248305).
(2S,3S)-3-Hydroxy-2-methylbutanoyl-CoA <=> 2-Methylbut-2-enoyl-CoA. (2S,3S)-3-Hydroxy-2-methylbutanoyl-CoA <=> 2-Methylbut-2-enoyl-CoA + H2O (R04204, EC 4.2.1.17). Catalysed by enoyl-CoA hydratase: Echs1; enoyl-CoA hydratase / long-chain 3-hydroxyacyl-CoA dehydrogenase: Mtpalpha.
2-Methylbut-2-enoyl-CoA <=> (S)-2-Methylbutanoyl-CoA. (S)-2-Methylbutanoyl-CoA + Acceptor <=> 2-Methylbut-2-enoyl-CoA + Reduced acceptor (R03172, EC 1.3.8.1, 1.3.8.5, 1.3.8.7). Catalysed by butyryl-CoA dehydrogenase: Arc42; acyl-CoA dehydrogenase: Mcad; short-chain 2-methylacyl-CoA dehydrogenase: 105250026.
2-Aminoethylphosphonate <=> CMP-2-aminoethylphosphonate. CTP + 2-Aminoethylphosphonate <=> Diphosphate + CMP-2-aminoethylphosphonate (R04247, EC 2.7.7.14). Catalysed by ethanolamine-phosphate cytidylyltransferase: Pect.
CMP-2-aminoethylphosphonate <=> Diacylglyceryl-2-aminoethylphosphonate. CMP-2-aminoethylphosphonate + 1,2-Diacyl-sn-glycerol <=> CMP + Diacylglyceryl-2-aminoethylphosphonate (R04920, EC 2.7.8.1). Catalysed by ethanolaminephosphotransferase: 105252553; choline/ethanolamine phosphotransferase: bbc.
O-1-Alk-1-enyl-2-acyl-sn-glycero-3-phosphoethanolamine <=> 1-Alkyl-2-acylglycerophosphoethanolamine. 1-Alkyl-2-acylglycerophosphoethanolamine + 2 Ferrocytochrome b5 + Oxygen + 2 H+ <=> O-1-Alk-1-enyl-2-acyl-sn-glycero-3-phosphoethanolamine + 2 Ferricytochrome b5 + 2 H2O (R04571, EC 1.14.19.77). Catalysed by plasmanylethanolamine desaturase: Kua (105252349).
O-1-Alk-1-enyl-2-acyl-sn-glycero-3-phosphoethanolamine <=> 1-Alkenyl-2-acylglycerol. O-1-Alk-1-enyl-2-acyl-sn-glycero-3-phosphoethanolamine + CMP <=> 1-Alkenyl-2-acylglycerol + CDP-ethanolamine (R07384, EC 2.7.8.1). Catalysed by ethanolaminephosphotransferase: 105252553; choline/ethanolamine phosphotransferase: bbc.
O-1-Alk-1-enyl-2-acyl-sn-glycero-3-phosphoethanolamine <=> 2-Acyl-1-(1-alkenyl)-sn-glycero-3-phosphate. O-1-Alk-1-enyl-2-acyl-sn-glycero-3-phosphoethanolamine + H2O <=> 2-Acyl-1-(1-alkenyl)-sn-glycero-3-phosphate + Ethanolamine (R07385, EC 3.1.4.4). Catalysed by phospholipase D1/2: Pld; phospholipase D3/4: 105253533.
Phosphatidylinositol-3,4,5-trisphosphate <=> 1-Phosphatidyl-D-myo-inositol 4,5-bisphosphate. Phosphatidylinositol-3,4,5-trisphosphate + H2O <=> 1-Phosphatidyl-D-myo-inositol 4,5-bisphosphate + Orthophosphate (R04513, EC 3.1.3.67). Catalysed by phosphatidylinositol-3,4,5-trisphosphate 3-phosphatase and dual-specificity protein phosphatase PTEN: Pten.
Phosphatidylinositol-3,4,5-trisphosphate <=> 1-Phosphatidyl-D-myo-inositol 4,5-bisphosphate. ATP + 1-Phosphatidyl-D-myo-inositol 4,5-bisphosphate <=> ADP + Phosphatidylinositol-3,4,5-trisphosphate (R04545, EC 2.7.1.153). Catalysed by phosphatidylinositol-4,5-bisphosphate 3-kinase catalytic subunit alpha/beta/delta: Pi3K92E (105253109).
D-Galactosyl-N-acetyl-D-galactosaminyl-(N-acetylneuraminyl)-D-galactosyl-D-glucosylceramide <=> N-Acetyl-D-galactosaminyl-(N-acetylneuraminyl)-D-galactosyl-D-glucosylceramide. D-Galactosyl-N-acetyl-D-galactosaminyl-(N-acetylneuraminyl)-D-galactosyl-D-glucosylceramide + H2O <=> N-Acetyl-D-galactosaminyl-(N-acetylneuraminyl)-D-galactosyl-D-glucosylceramide + D-Galactose (R04633, EC 3.2.1.23). Catalysed by beta-galactosidase: 105258784.
N-Acetyl-D-galactosaminyl-(N-acetylneuraminyl)-D-galactosyl-D-glucosylceramide <=> GM3. N-Acetyl-D-galactosaminyl-(N-acetylneuraminyl)-D-galactosyl-D-glucosylceramide + H2O <=> GM3 + N-Acetyl-D-galactosamine (R04586, EC 3.2.1.52). Catalysed by hexosaminidase: Hexo1, 105255235.
5-Hydroxyindoleacetaldehyde <=> 5-Hydroxyindoleacetate. 5-Hydroxyindoleacetaldehyde + NAD+ + H2O <=> 5-Hydroxyindoleacetate + H+ + NADH (R04903, EC 1.2.1.3). Catalysed by aldehyde dehydrogenase (NAD+): Aldh, 105252397; aldehyde dehydrogenase family 7 member A1: Aldh7A1.
5-Hydroxykynurenamine <=> 5-Hydroxykynurenine. 5-Hydroxykynurenamine + CO2 <=> 5-Hydroxykynurenine (R04909, EC 4.1.1.28). Catalysed by aromatic-L-amino-acid/L-tryptophan decarboxylase: 105254413, 105254416.
Se-Methyl-L-selenocysteine <=> Methaneselenol. Se-Methyl-L-selenocysteine + H2O <=> Pyruvate + Ammonia + Methaneselenol (R09366, EC 4.4.1.1, 4.4.1.13). Catalysed by kynurenine---oxoglutarate transaminase / cysteine-S-conjugate beta-lyase / glutamine---phenylpyruvate transaminase: 105252539, 112638491; cystathionine gamma-lyase: Cth, 105256273.
L-Selenocystathionine <=> Selenohomocysteine. L-Selenocystathionine + H2O <=> Selenohomocysteine + Ammonia + Pyruvate (R04941, EC 4.4.1.13). Catalysed by kynurenine---oxoglutarate transaminase / cysteine-S-conjugate beta-lyase / glutamine---phenylpyruvate transaminase: 105252539, 112638491.
L-Selenomethionine <=> Methaneselenol. L-Selenomethionine + H2O <=> Methaneselenol + Ammonia + 2-Oxobutanoate (R04770, EC 4.4.1.1). Catalysed by cystathionine gamma-lyase: Cth, 105256273.
L-Selenomethionine <=> Selenomethionyl-tRNA(Met). ATP + L-Selenomethionine + tRNA(Met) <=> AMP + Diphosphate + Selenomethionyl-tRNA(Met) (R04773, EC 6.1.1.10). Catalysed by methionyl-tRNA synthetase: MetRS-m (105247875), MetRS (105254853).
D-Urobilinogen <=> Bilirubin beta-diglucuronide. Bilirubin beta-diglucuronide + 2 H2O + 3 Reduced acceptor <=> D-Urobilinogen + 2 D-Glucuronate + 3 Acceptor (R04979, EC 3.2.1.31). Catalysed by beta-glucuronidase: 105252146.
GA1 <=> GA2. GA1 + H2O <=> GA2 + D-Galactose (R05112, EC 3.2.1.23). Catalysed by beta-galactosidase: 105258784.
GA2 <=> Lactosylceramide. GA2 + H2O <=> Lactosylceramide + N-Acetyl-D-galactosamine (R03492, EC 3.2.1.52). Catalysed by hexosaminidase: Hexo1, 105255235.
trans-3-Chloroacrylic acid <=> trans-3-Chloroallyl aldehyde. trans-3-Chloroallyl aldehyde + H2O <=> trans-3-Chloroacrylic acid + 2 H+ (R05237, EC 1.2.1.3). Catalysed by aldehyde dehydrogenase (NAD+): Aldh, 105252397.
trans-3-Chloroallyl aldehyde <=> trans-3-Chloro-2-propene-1-ol. trans-3-Chloro-2-propene-1-ol + NAD+ <=> trans-3-Chloroallyl aldehyde + NADH + H+ (R05233, EC 1.1.1.1). Catalysed by S-(hydroxymethyl)glutathione dehydrogenase / alcohol dehydrogenase: Fdh.
cis-3-Chloroacrylic acid <=> cis-3-Chloroallyl aldehyde. cis-3-Chloroallyl aldehyde + H2O <=> cis-3-Chloroacrylic acid + 2 H+ (R05238, EC 1.2.1.3). Catalysed by aldehyde dehydrogenase (NAD+): Aldh, 105252397.
cis-3-Chloroallyl aldehyde <=> cis-3-Chloro-2-propene-1-ol. cis-3-Chloro-2-propene-1-ol + NAD+ <=> cis-3-Chloroallyl aldehyde + NADH + H+ (R05234, EC 1.1.1.1). Catalysed by S-(hydroxymethyl)glutathione dehydrogenase / alcohol dehydrogenase: Fdh.
Chloroacetic acid <=> Chloroacetaldehyde. Chloroacetaldehyde + NAD+ + H2O <=> Chloroacetic acid + NADH + H+ (R05286, EC 1.2.1.3). Catalysed by aldehyde dehydrogenase (NAD+): Aldh, 105252397.
Reduced riboflavin <=> Riboflavin. Reduced riboflavin + NADP+ <=> Riboflavin + NADPH + H+ (R05707, EC 1.5.1.30). Catalysed by biliverdin reductase / flavin reductase: 105252649.
1-Phosphatidyl-1D-myo-inositol 3,5-bisphosphate <=> 1-Phosphatidyl-1D-myo-inositol 3-phosphate. ATP + 1-Phosphatidyl-1D-myo-inositol 3-phosphate <=> ADP + 1-Phosphatidyl-1D-myo-inositol 3,5-bisphosphate (R05802, EC 2.7.1.150). Catalysed by 1-phosphatidylinositol-3-phosphate 5-kinase: fab1 (105249010).
Forssman antigen <=> Globoside. H2O + Forssman antigen <=> N-Acetyl-D-galactosamine + Globoside (R05966, EC 3.2.1.49). Catalysed by alpha-N-acetylgalactosaminidase: 105249395.
Globo-H <=> Galactosylgloboside. GDP-L-fucose + Galactosylgloboside <=> GDP + Globo-H (R05968, EC 2.4.1.69). Catalysed by galactoside 2-L-fucosyltransferase 1/2: 105255117.
L-Allothreonine <=> Glycine. L-Allothreonine <=> Glycine + Acetaldehyde (R06171, EC 4.1.2.48). Catalysed by threonine aldolase: 105250122.
Gal-TypeIIA glycolipid <=> Type IIIH glycolipid. GDP-L-fucose + Gal-TypeIIA glycolipid <=> GDP + Type IIIH glycolipid (R06031, EC 2.4.1.69). Catalysed by galactoside 2-L-fucosyltransferase 1/2: 105255117.
15(S)-HPETE <=> (15S)-15-Hydroxy-5,8,11-cis-13-trans-eicosatetraenoate. 2 Glutathione + 15(S)-HPETE <=> Glutathione disulfide + (15S)-15-Hydroxy-5,8,11-cis-13-trans-eicosatetraenoate + H2O (R07035, EC 1.11.1.12). Catalysed by phospholipid-hydroperoxide glutathione peroxidase: 105248391.
1-(1-Alkenyl)-sn-glycero-3-phosphoethanolamine <=> O-1-Alk-1-enyl-2-acyl-sn-glycero-3-phosphoethanolamine. O-1-Alk-1-enyl-2-acyl-sn-glycero-3-phosphoethanolamine + H2O <=> 1-(1-Alkenyl)-sn-glycero-3-phosphoethanolamine + Carboxylate (R07379, EC 3.1.1.4). Catalysed by secretory phospholipase A2: 105251324, 105253180, 105255245, 105255669, 105256285, 105256610, Pla2, GXIVsPLA2; phospholipase B1, membrane-associated: 105252117.
1-(1-Alkenyl)-sn-glycero-3-phosphoethanolamine <=> 1-(1-Alkenyl)-sn-glycero-3-phosphate. 1-(1-Alkenyl)-sn-glycero-3-phosphoethanolamine + H2O <=> 1-(1-Alkenyl)-sn-glycero-3-phosphate + Ethanolamine (R07388, EC 3.1.4.39). Catalysed by lysophospholipase D: 105253246.
9-cis-Retinol <=> 9-cis-Retinal. 9-cis-Retinol + NADP+ <=> 9-cis-Retinal + NADPH + H+ (R08383, EC 1.1.1.-). Catalysed by dehydrogenase/reductase SDR family member 4: 105249294, 105249295, 112637050; retinol dehydrogenase 12: 105251191, 105253341, 105253342, 105253344, 105253345, 105255489, 105255507, 105255508, 105255509.
N-Acetyl-D-galactosamine <=> N-Acetyl-alpha-D-galactosamine 1-phosphate. N-Acetyl-D-galactosamine + ATP <=> N-Acetyl-alpha-D-galactosamine 1-phosphate + ADP (R08967, EC 2.7.1.157). Catalysed by N-acetylgalactosamine kinase: Galk (105248693).
FADH2 <=> FAD. FAD + NADPH + H+ <=> FADH2 + NADP+ (R09520, EC 1.5.1.30). Catalysed by biliverdin reductase / flavin reductase: 105252649.
Phosphatidylinositol-3,4,5-trisphosphate <=> 1-Phosphatidyl-1D-myo-inositol 3,4-bisphosphate. Phosphatidylinositol-3,4,5-trisphosphate + H2O <=> 1-Phosphatidyl-1D-myo-inositol 3,4-bisphosphate + Orthophosphate (R09827, EC 3.1.3.36). Catalysed by inositol polyphosphate 5-phosphatase INPP5B/F: Ocrl; inositol polyphosphate 5-phosphatase INPP5E: INPP5E; synaptojanin: Synj.
Leukotriene C4 <=> Leukotriene D4. Leukotriene C4 + H2O <=> Leukotriene D4 + L-Glutamate (R09875, EC 3.4.19.14). Catalysed by gamma-glutamyltranspeptidase / glutathione hydrolase / leukotriene-C4 hydrolase: 105248432, 105250727.
1D-chiro-Inositol <=> 1-Keto-D-chiro-inositol. 1D-chiro-Inositol + NAD+ <=> 1-Keto-D-chiro-inositol + NADH + H+ (R09951, EC 1.1.1.369). Catalysed by myo-inositol 2-dehydrogenase / D-chiro-inositol 1-dehydrogenase: 105258709.
2,3-Epoxymenaquinone <=> Menaquinol. 2,3-Epoxymenaquinone + Gla protein + H2O <=> Menaquinol + Gla protein precursor + CO2 + Oxygen (R09991, EC 4.1.1.90). Catalysed by vitamin K-dependent gamma-carboxylase: GC.
2,3-Epoxymenaquinone <=> Menaquinone. 2,3-Epoxymenaquinone + Dithiothreitol <=> Menaquinone + Oxidized dithiothreitol + H2O (R09992, EC 1.17.4.4). Catalysed by vitamin-K-epoxide reductase (warfarin-sensitive): Vkor.
Very-long-chain (3R)-3-hydroxyacyl-CoA <=> Very-long-chain 3-oxoacyl-CoA. Very-long-chain (3R)-3-hydroxyacyl-CoA + NADP+ <=> Very-long-chain 3-oxoacyl-CoA + NADPH + H+ (R10826, EC 1.1.1.330). Catalysed by 17beta-estradiol 17-dehydrogenase / very-long-chain 3-oxoacyl-CoA reductase: 105251419.
Very-long-chain (3R)-3-hydroxyacyl-CoA <=> Very-long-chain trans-2,3-dehydroacyl-CoA. Very-long-chain (3R)-3-hydroxyacyl-CoA <=> Very-long-chain trans-2,3-dehydroacyl-CoA + H2O (R10827, EC 4.2.1.134). Catalysed by very-long-chain (3R)-3-hydroxyacyl-CoA dehydratase: Hacd2 (105251955), Hacd1 (105255797).
1-Phosphatidyl-1D-myo-inositol 3,5-bisphosphate <=> 1-Phosphatidyl-1D-myo-inositol 5-phosphate. 1-Phosphatidyl-1D-myo-inositol 3,5-bisphosphate + H2O <=> 1-Phosphatidyl-1D-myo-inositol 5-phosphate + Orthophosphate (R10928, EC 3.1.3.95). Catalysed by myotubularin-related protein 1/2: mtm (105253355); myotubularin-related protein 3/4: 105256703; myotubularin-related protein 6/7/8: Mtmr6 (105251389); myotubularin-related protein 14: EDTP (105255945).
1-Phosphatidyl-1D-myo-inositol 5-phosphate <=> 1-Phosphatidyl-D-myo-inositol 4,5-bisphosphate. ATP + 1-Phosphatidyl-1D-myo-inositol 5-phosphate <=> ADP + 1-Phosphatidyl-D-myo-inositol 4,5-bisphosphate (R05803, EC 2.7.1.149). Catalysed by 1-phosphatidylinositol-5-phosphate 4-kinase: PIP4K (105256857).
(S)-2-Aminobutanoate <=> 2-Oxobutanoate. (S)-2-Aminobutanoate + 2-Oxoglutarate <=> 2-Oxobutanoate + L-Glutamate (R10991, EC 2.6.1.42). Catalysed by branched-chain amino acid aminotransferase: Bcat.
(S)-2-Aminobutanoate <=> gamma-L-Glutamyl-L-2-aminobutyrate. ATP + L-Glutamate + (S)-2-Aminobutanoate <=> ADP + Orthophosphate + gamma-L-Glutamyl-L-2-aminobutyrate (R10993, EC 6.3.2.2). Catalysed by glutamate---cysteine ligase catalytic subunit: Gclc; glutamate---cysteine ligase regulatory subunit: Gclm.
gamma-L-Glutamyl-L-2-aminobutyrate <=> Ophthalmate. ATP + gamma-L-Glutamyl-L-2-aminobutyrate + Glycine <=> ADP + Orthophosphate + Ophthalmate (R10994, EC 6.3.2.3). Catalysed by glutathione synthase: 105252314, 105257902, 112638224.
1-Phosphatidyl-1D-myo-inositol 3,5-bisphosphate <=> 1-Phosphatidyl-1D-myo-inositol 3-phosphate. 1-Phosphatidyl-1D-myo-inositol 3,5-bisphosphate + H2O <=> 1-Phosphatidyl-1D-myo-inositol 3-phosphate + Orthophosphate (R12124, EC 3.1.3.-). Catalysed by phosphatidylinositol 3,5-bisphosphate 5-phosphatase: FIG4 (105252411).
Polyprenol <=> Dolichol. Dolichol + NADP+ <=> Polyprenol + NADPH + H+ (R12299, EC 1.3.1.94). Catalysed by 3-oxo-5-alpha-steroid 4-dehydrogenase 3 / polyprenol reductase: 105257288.
Dolichol <=> Dolichyl phosphate. CTP + Dolichol <=> CDP + Dolichyl phosphate (R01018, EC 2.7.1.108). Catalysed by dolichol kinase: Dolk (105257357).
Dolichal <=> ditrans,polycis-Polyprenal. Dolichal + NADP+ <=> ditrans,polycis-Polyprenal + NADPH + H+ (R13444, EC 1.3.1.94). Catalysed by 3-oxo-5-alpha-steroid 4-dehydrogenase 3 / polyprenol reductase: 105257288.
C22972 <=> C22966 + Hexadecanoic acid. C22972 + H2O <=> C22966 + Hexadecanoic acid (R12687, EC 3.-.-.-). Catalysed by GPI inositol-deacylase: PGAP1.
C22966 <=> C22967. C22966 + H2O <=> C22967 + Unsaturated fatty acid (R13395, EC 3.1.1.-). Catalysed by post-GPI attachment to proteins factor 3: PGAP3.
Acyl-[acyl-carrier protein] + Malonyl-[acyl-carrier protein] <=> 3-Oxoacyl-[acyl-carrier protein] + CO2 + Acyl-carrier protein (R02768, EC 2.3.1.179). Catalysed by 3-oxoacyl-[acyl-carrier-protein] synthase II: 105255441, 105259556, 112638076, 112638626, 112638687, 112639846.

[Other genes on the map]
105251122: cytochrome b-c1 complex subunit Rieske, mitochondrial [K00411; EC 7.1.1.8]
RFeSP (105257218): cytochrome b-c1 complex subunit Rieske, mitochondrial [K00411; EC 7.1.1.8]
105250973: cytochrome c1-2, heme protein, mitochondrial isoform X1 [K00413]
Cyt-c1 (105252081): cytochrome c1, heme protein, mitochondrial [K00413]
UQCR-C2 (105259012): cytochrome b-c1 complex subunit 2, mitochondrial [K00415]
UQCR-11 (105249863): cytochrome b-c1 complex subunit 6, mitochondrial [K00416]
105258476: cytochrome b-c1 complex subunit 7 [K00417]
UQCR-Q (105258085): cytochrome b-c1 complex subunit 8 [K00418]
105258556: cytochrome b-c1 complex subunit 8 [K00418]
ox (105253635): cytochrome b-c1 complex subunit 9 [K00419]
UQCR-6.4 (105257256): cytochrome b-c1 complex subunit 10 [K00420]
105247850: acyl-CoA Delta(11) desaturase [K00507; EC 1.14.19.1]
105248142: uncharacterized protein LOC105248142 [K00507; EC 1.14.19.1]
105249805: (11Z)-hexadec-11-enoyl-CoA conjugase [K00507; EC 1.14.19.1]
105256915: acyl-CoA Delta(11) desaturase [K00507; EC 1.14.19.1]
105256916: acyl-CoA Delta(11) desaturase [K00507; EC 1.14.19.1]
105256917: acyl-CoA Delta(11) desaturase isoform X1 [K00507; EC 1.14.19.1]
105256918: acyl-CoA Delta(11) desaturase [K00507; EC 1.14.19.1]
105256919: acyl-CoA Delta(11) desaturase [K00507; EC 1.14.19.1]
105256920: acyl-CoA Delta(11) desaturase [K00507; EC 1.14.19.1]
105256921: acyl-CoA Delta(11) desaturase [K00507; EC 1.14.19.1]
109610596: (11Z)-hexadec-11-enoyl-CoA conjugase-like [K00507; EC 1.14.19.1]
112637847: acyl-CoA Delta(11) desaturase-like isoform X1 [K00507; EC 1.14.19.1]
112638305: acyl-CoA Delta(11) desaturase-like [K00507; EC 1.14.19.1]
112638374: acyl-CoA Delta(11) desaturase-like isoform X1 [K00507; EC 1.14.19.1]
Hsepi (105252887): D-glucuronyl C5-epimerase B [K01793; EC 5.1.3.17]
ATPsynB (105251202): ATP synthase subunit b, mitochondrial [K02127]
ATPsynC (105250780): ATP synthase lipid-binding protein, mitochondrial [K02128]
ATPsynE (105258832): ATP synthase subunit e, mitochondrial [K02129]
ATPsynF (105249760): putative ATP synthase subunit f, mitochondrial [K02130]
105252187: ATP synthase-coupling factor 6, mitochondrial [K02131]
blw (105250320): ATP synthase subunit alpha, mitochondrial [K02132]
ATPsynbeta (105250667): ATP synthase subunit beta, mitochondrial [K02133; EC 7.1.2.2]
ATPsyndelta (105249891): ATP synthase subunit delta, mitochondrial [K02134]
105248896: protein stunted isoform X1 [K02135]
ATPsyngamma (105257418): ATP synthase subunit gamma, mitochondrial [K02136]
ATPsynO (105255783): ATP synthase subunit O, mitochondrial [K02137]
105254923: ATP synthase subunit d, mitochondrial [K02138]
ATPsynG (105249677): ATP synthase subunit g, mitochondrial [K02140]
VhaSFD (105257265): V-type proton ATPase subunit H isoform X1 [K02144]
105248952: V-type proton ATPase catalytic subunit A [K02145; EC 7.1.2.2]
VhaAC39-1 (105248168): V-type proton ATPase subunit d [K02146]
Vha55 (105254536): V-type proton ATPase subunit B [K02147]
Vha44 (105258946): V-type proton ATPase subunit C [K02148]
105251550: V-type proton ATPase subunit D [K02149]
Vha36-1 (105255833): V-type proton ATPase subunit D [K02149]
Vha26 (105255988): V-type proton ATPase subunit E [K02150]
Vha14-1 (105254935): V-type proton ATPase subunit F [K02151]
Vha13 (105248865): V-type proton ATPase subunit G [K02152]
105250472: V-type proton ATPase subunit e 2-like [K02153]
Vha100-2 (105253863): V-type proton ATPase 116 kDa subunit a [K02154]
Vha100-1 (105254546): V-type proton ATPase 116 kDa subunit a isoform X2 [K02154]
Vha16 (105253418): V-type proton ATPase 16 kDa proteolipid subunit [K02155]
Cox11 (105248637): cytochrome c oxidase assembly protein COX11, mitochondrial [K02258]
105257159: cytochrome c oxidase subunit 4 isoform 1, mitochondrial [K02263]
COX5A (105250912): cytochrome c oxidase subunit 5A, mitochondrial [K02264]
105257397: cytochrome c oxidase subunit 5B, mitochondrial-like [K02265]
105248444: cytochrome c oxidase subunit 6A1, mitochondrial [K02266]
105257583: cytochrome c oxidase subunit 6B [K02267]
Oscillin (105253262): glucosamine-6-phosphate isomerase isoform X1 [K02564; EC 3.5.99.6]
sfl (105247912): bifunctional heparan sulfate N-deacetylase/N-sulfotransferase [K02577; EC 3.5.1.-, 2.8.2.8]
105258056: acetyl-coenzyme A transporter 1 [K03372; EC 2.3.1.-]
VhaPPA1-1 (105251496): V-type proton ATPase 21 kDa proteolipid subunit [K03661]
105248469: uncharacterized protein LOC105248469 [K03662]
ND-18 (105256684): NADH dehydrogenase [ubiquinone] iron-sulfur protein 4, mitochondrial [K03937]
ND-15 (105257416): NADH dehydrogenase [ubiquinone] iron-sulfur protein 5 [K03938]
ND-13A (105259288): NADH dehydrogenase [ubiquinone] iron-sulfur protein 6, mitochondrial [K03939]
ND-B8 (105255808): NADH dehydrogenase [ubiquinone] 1 alpha subcomplex subunit 2 [K03946]
ND-MLRQ (105248319): cytochrome c oxidase subunit NDUFA4 [K03948]
ND-13B (105257653): NADH dehydrogenase [ubiquinone] 1 alpha subcomplex subunit 5 [K03949]
ND-B14 (105250111): NADH dehydrogenase [ubiquinone] 1 alpha subcomplex subunit 6 [K03950]
105252963: NADH dehydrogenase [ubiquinone] 1 alpha subcomplex subunit 7 [K03951]
ND-19 (105257573): NADH dehydrogenase [ubiquinone] 1 alpha subcomplex subunit 8 [K03952]
ND-39 (105251452): NADH dehydrogenase [ubiquinone] 1 alpha subcomplex subunit 9, mitochondrial [K03953]
ND-42 (105255997): NADH dehydrogenase [ubiquinone] 1 alpha subcomplex subunit 10, mitochondrial [K03954]
ND-ACP (105251074): acyl carrier protein, mitochondrial isoform X1 [K03955]
ND-B14.7 (105258275): uncharacterized protein LOC105258275 [K03956]
ND-MNLL (105253472): NADH dehydrogenase [ubiquinone] 1 beta subcomplex subunit 1 [K03957]
Ndufb2 (105252396): NADH dehydrogenase [ubiquinone] 1 beta subcomplex subunit 2, mitochondrial [K03958]
ND-B12 (105258413): NADH dehydrogenase [ubiquinone] 1 beta subcomplex subunit 3 [K03959]
ND-B15 (105254175): uncharacterized protein LOC105254175 [K03960]
ND-SGDH (105256189): NADH dehydrogenase [ubiquinone] 1 beta subcomplex subunit 5, mitochondrial [K03961]
ND-B17 (105253712): uncharacterized protein LOC105253712 [K03962]
ND-B18 (105258631): NADH dehydrogenase [ubiquinone] 1 beta subcomplex subunit 7 [K03963]
ND-ASHI (105251813): NADH dehydrogenase [ubiquinone] 1 beta subcomplex subunit 8, mitochondrial [K03964]
ND-B22 (105257472): NADH dehydrogenase [ubiquinone] 1 beta subcomplex subunit 9 [K03965]
ND-PDSW (105256878): NADH dehydrogenase [ubiquinone] 1 beta subcomplex subunit 10 [K03966]
ND-B14.5B (105252811): NADH dehydrogenase [ubiquinone] 1 subunit C2 [K03968]
GAA1 (105258609): glycosylphosphatidylinositol anchor attachment 1 protein [K05289]
PIG-K (105248690): putative GPI-anchor transamidase [K05290]
PIG-S (105256707): GPI transamidase component PIG-S [K05291]
PIG-T (105254388): GPI transamidase component PIG-T [K05292]
PIG-U (105256459): phosphatidylinositol glycan anchor biosynthesis class U protein [K05293]
CytC (105249039): cytochrome c-2 [K08738]
105252386: cytochrome c [K08738]
NP15.6 (105252029): NADH dehydrogenase [ubiquinone] 1 beta subcomplex subunit 11, mitochondrial [K11351]
ND-B17.2 (105252575): probable NADH dehydrogenase [ubiquinone] 1 alpha subcomplex subunit 12 [K11352]
ND-B16.6 (105251287): NADH dehydrogenase [ubiquinone] 1 alpha subcomplex subunit 13 [K11353]
105251131: cytochrome P450 307a1 [K14939]
Pfrx (105256956): 6-phosphofructo-2-kinase/fructose-2, 6-bisphosphatase isoform X1 [K19029; EC 2.7.1.105, 3.1.3.46]
105253891: tyrosine decarboxylase [K22329; EC 4.1.1.25]
105253892: tyrosine decarboxylase [K22329; EC 4.1.1.25]
105254969: fumarylacetoacetate hydrolase domain-containing protein 2 isoform X1 [K29029; EC 5.3.2.2]

[Modules complete in this genome]
Serine biosynthesis, glycerate-3P => serine (M00020)
GABA (gamma-Aminobutyrate) shunt (M00027)
C10-C20 isoprenoid biosynthesis, non-plant eukaryotes (M00367)
Methionine degradation (M00035)
Pyrimidine degradation, uracil => beta-alanine, thymine => 3-aminoisobutanoate (M00046)
De novo purine biosynthesis, PRPP + glutamine => IMP (M00048)
Adenine ribonucleotide biosynthesis, IMP => ADP,ATP (M00049)
Guanine ribonucleotide biosynthesis, IMP => GDP,GTP (M00050)
Pyrimidine ribonucleotide biosynthesis, UMP => UDP/UTP,CDP/CTP (M00052)
Inositol phosphate metabolism, PI=> PIP2 => Ins(1,4,5)P3 => Ins(1,3,4,5)P4 (M00130)
Inositol phosphate metabolism, Ins(1,3,4)P3 => phytate (M00132)
Polyamine biosynthesis, arginine => ornithine => putrescine (M00134)
Deoxyribonucleotide biosynthesis, ADP/GDP/CDP/UDP => dATP/dGTP/dCTP/dUTP (M00053)
Leucine degradation, leucine => acetoacetate + acetyl-CoA (M00036)
beta-Oxidation, acyl-CoA synthesis (M00086)
C1-unit interconversion, eukaryotes (M00141)
N-glycan precursor biosynthesis (M00055)
Glycosaminoglycan biosynthesis, linkage tetrasaccharide (M00057)
Glycosaminoglycan biosynthesis, heparan sulfate backbone (M00059)
Cysteine biosynthesis, homocysteine + serine => cysteine (M00338)
Tyrosine degradation, tyrosine => homogentisate (M00044)
NADH dehydrogenase (ubiquinone) Fe-S protein/flavoprotein complex, mitochondria (M00143)
Succinate dehydrogenase (ubiquinone) (M00148)
Citrate cycle, first carbon oxidation, oxaloacetate => 2-oxoglutarate (M00010)
Citrate cycle, second carbon oxidation, 2-oxoglutarate => oxaloacetate (M00011)
Glycolysis, core module involving three-carbon compounds (M00002)
Gluconeogenesis, oxaloacetate => fructose-6P (M00003)
Pentose phosphate pathway (Pentose phosphate cycle) (M00004)
PRPP biosynthesis, ribose-5P => PRPP (M00005)
Pentose phosphate pathway, oxidative phase, glucose-6P => ribulose-5P (M00006)
Glycolysis (Embden-Meyerhof pathway), glucose => pyruvate (M00001)
Glutathione biosynthesis, glutamate => glutathione (M00118)
Fatty acid elongation in endoplasmic reticulum (M00415)
Pentose phosphate pathway, non-oxidative phase, fructose-6P => ribose-5P (M00007)
Citrate cycle (TCA cycle, Krebs cycle) (M00009)
Malonate semialdehyde pathway, propanoyl-CoA => acetyl-CoA (M00013)
Glucuronate pathway (uronate pathway) (M00014)
Proline biosynthesis, glutamate => proline (M00015)
Coenzyme A biosynthesis, pantothenate => CoA (M00120)
C5 isoprenoid biosynthesis, mevalonate pathway (M00095)
Acylglycerol degradation (M00098)
Sphingosine biosynthesis (M00099)
Sphingosine degradation (M00100)
UDP-Glc biosynthesis, Glc => UDP-Glc (M00549)
Glycine cleavage system (M00621)
Galactose degradation, Leloir pathway, galactose => alpha-D-glucose-1P (M00632)
UDP-Gal biosynthesis, Gal => UDP-Gal (M00554)
N-glycosylation by oligosaccharyltransferase (M00072)
N-glycan precursor trimming (M00073)
V-type ATPase, eukaryotes (M00160)
Fatty acid biosynthesis, initiation (M00082)
Fatty acid biosynthesis, elongation (M00083)
Pyruvate oxidation, pyruvate => acetyl-CoA (M00307)
Fatty acid elongation in mitochondria (M00085)
beta-Oxidation (M00087)
Triacylglycerol biosynthesis (M00089)
Phosphatidylcholine (PC) biosynthesis, choline => PC (M00090)
Phosphatidylethanolamine (PE) biosynthesis, ethanolamine => PE (M00092)
Ceramide biosynthesis (M00094)
beta-Oxidation, peroxisome, VLCFA (M00861)
Tetrahydrobiopterin biosynthesis, GTP => BH4 (M00842)
Glycogen degradation, glycogen => glucose-6P (M00855)
Glycogen biosynthesis, glucose-1P => glycogen/starch (M00854)
Lipoic acid biosynthesis, eukaryotes, octanoyl-ACP => dihydrolipoyl-H (M00882)
Lipoic acid biosynthesis, animals and bacteria, octanoyl-ACP => dihydrolipoyl-H => dihydrolipoyl-E2 (M00883)
Molybdenum cofactor biosynthesis, GTP => molybdenum cofactor (M00880)
UDP-GlcNAc biosynthesis, eukaryotes, Fru-6P => UDP-GlcNAc (M00892)
Proline degradation, proline => glutamate (M00970)
Proline metabolism (M00972)
Guanine ribonucleotide degradation, GMP => Urate (M00959)
Adenine ribonucleotide degradation, AMP => Urate (M00958)
GDP-L-Fuc biosynthesis, GDP-Man => GDP-L-Fuc (M01016)
GPI-anchor remodeling (M00983)
Molting hormone biosynthesis, insects, 2,22,25-trideoxyecdysone => ecdysone => 20-hydroxyecdysone (M01013)
UDP-GlcNAc biosynthesis, GlcNAc => UDP-GlcNAc (M01003)
GDP-Man biosynthesis, Man => GDP-Man (M01015)
Juvenile hormone biosynthesis, insects, farnesyl-PP => juvenile hormone III (M01047)
GDP-Man biosynthesis, Fru-6P => GDP-Man (M01000)

[Related pathways]
Glycolysis / Gluconeogenesis; Citrate cycle (TCA cycle); Pentose phosphate pathway; Pentose and glucuronate interconversions; Fructose and mannose metabolism; Galactose metabolism; Ascorbate and aldarate metabolism; Fatty acid biosynthesis; Fatty acid elongation; Fatty acid degradation; Steroid biosynthesis; Ubiquinone and other terpenoid-quinone biosynthesis; Oxidative phosphorylation; Arginine biosynthesis; Purine metabolism; Caffeine metabolism; Pyrimidine metabolism; Alanine, aspartate and glutamate metabolism; Glycine, serine and threonine metabolism; Cysteine and methionine metabolism; Valine, leucine and isoleucine degradation; Valine, leucine and isoleucine biosynthesis; Lysine degradation; Arginine and proline metabolism; Histidine metabolism; Tyrosine metabolism; Phenylalanine metabolism; Tryptophan metabolism; Phenylalanine, tyrosine and tryptophan biosynthesis; beta-Alanine metabolism; Taurine and hypotaurine metabolism; Phosphonate and phosphinate metabolism; Selenocompound metabolism; D-Amino acid metabolism; Glutathione metabolism; Starch and sucrose metabolism; N-Glycan biosynthesis; Other glycan degradation; Mucin type O-glycan biosynthesis; Various types of N-glycan biosynthesis; Other types of O-glycan biosynthesis; Mannose type O-glycan biosynthesis; Amino sugar and nucleotide sugar metabolism; Glycosaminoglycan degradation; Glycosaminoglycan biosynthesis - chondroitin sulfate / dermatan sulfate; Glycosaminoglycan biosynthesis - heparan sulfate / heparin; Glycerolipid metabolism; Inositol phosphate metabolism; Glycosylphosphatidylinositol (GPI)-anchor biosynthesis; Glycerophospholipid metabolism; Ether lipid metabolism; Arachidonic acid metabolism; alpha-Linolenic acid metabolism; Sphingolipid metabolism; Glycosphingolipid biosynthesis - lacto and neolacto series; Glycosphingolipid biosynthesis - globo and isoglobo series; Glycosphingolipid biosynthesis - ganglio series; Pyruvate metabolism; Glyoxylate and dicarboxylate metabolism; Propanoate metabolism; Butanoate metabolism; One carbon pool by folate; Thiamine metabolism; Riboflavin metabolism; Vitamin B6 metabolism; Nicotinate and nicotinamide metabolism; Pantothenate and CoA biosynthesis; Biotin metabolism; Lipoic acid metabolism; Folate biosynthesis; Retinol metabolism; Porphyrin metabolism; Terpenoid backbone biosynthesis; Nitrogen metabolism; Sulfur metabolism; Metabolism of xenobiotics by cytochrome P450; Insect hormone biosynthesis; Drug metabolism - cytochrome P450; Drug metabolism - other enzymes; Biosynthesis of unsaturated fatty acids
